Aminoacyl-tRNA biosynthesis - Aquimarina sp. AD1
KEGG pathway aqa00970
Organism: Aquimarina sp. AD1 (Prokaryotes > Bacteria > Bacteroidota > Aquimarina)
The steps and any description are KEGG's general ones. This genome's genes are matched to them by orthology.
Class: Genetic Information Processing > Translation

Reactions:
* L-Tyrosine => L-Tyrosyl-tRNA(Tyr). ATP + L-Tyrosine + tRNA(Tyr) <=> AMP + Diphosphate + L-Tyrosyl-tRNA(Tyr) (R02918, EC 6.1.1.1). Catalysed by tyrosyl-tRNA synthetase: D1815_14755.
* L-Alanine => L-Alanyl-tRNA. ATP + L-Alanine + tRNA(Ala) <=> AMP + Diphosphate + L-Alanyl-tRNA (R03038, EC 6.1.1.7). Catalysed by alanyl-tRNA synthetase: D1815_13340.
* L-Arginine => L-Arginyl-tRNA(Arg). ATP + L-Arginine + tRNA(Arg) <=> AMP + Diphosphate + L-Arginyl-tRNA(Arg) (R03646, EC 6.1.1.19). Catalysed by arginyl-tRNA synthetase: D1815_11590.
* L-Asparagine => L-Asparaginyl-tRNA(Asn). ATP + L-Asparagine + tRNA(Asn) <=> AMP + Diphosphate + L-Asparaginyl-tRNA(Asn) (R03648, EC 6.1.1.22). Catalysed by asparaginyl-tRNA synthetase: D1815_19245.
* L-Cysteine => L-Cysteinyl-tRNA(Cys). ATP + L-Cysteine + tRNA(Cys) <=> AMP + Diphosphate + L-Cysteinyl-tRNA(Cys) (R03650, EC 6.1.1.16). Catalysed by cysteinyl-tRNA synthetase: D1815_11285.
* L-Glutamine => Glutaminyl-tRNA. ATP + L-Glutamine + tRNA(Gln) <=> AMP + Diphosphate + Glutaminyl-tRNA (R03652, EC 6.1.1.18). Catalysed by glutaminyl-tRNA synthetase: D1815_16670.
* Glycine => Glycyl-tRNA(Gly). ATP + Glycine + tRNA(Gly) <=> AMP + Diphosphate + Glycyl-tRNA(Gly) (R03654, EC 6.1.1.14). Catalysed by glycyl-tRNA synthetase: D1815_15385.
* L-Histidine => L-Histidyl-tRNA(His). ATP + L-Histidine + tRNA(His) <=> AMP + Diphosphate + L-Histidyl-tRNA(His) (R03655, EC 6.1.1.21). Catalysed by histidyl-tRNA synthetase: D1815_07050.
* L-Isoleucine => L-Isoleucyl-tRNA(Ile). ATP + L-Isoleucine + tRNA(Ile) <=> AMP + Diphosphate + L-Isoleucyl-tRNA(Ile) (R03656, EC 6.1.1.5). Catalysed by isoleucyl-tRNA synthetase: D1815_15425.
* L-Leucine => L-Leucyl-tRNA. ATP + L-Leucine + tRNA(Leu) <=> AMP + Diphosphate + L-Leucyl-tRNA (R03657, EC 6.1.1.4). Catalysed by leucyl-tRNA synthetase: D1815_14850.
* L-Lysine => L-Lysyl-tRNA. ATP + L-Lysine + tRNA(Lys) <=> AMP + Diphosphate + L-Lysyl-tRNA (R03658, EC 6.1.1.6). Catalysed by lysyl-tRNA synthetase, class II: lysS (D1815_12695).
* L-Methionine => L-Methionyl-tRNA. ATP + L-Methionine + tRNA(Met) <=> AMP + Diphosphate + L-Methionyl-tRNA (R03659, EC 6.1.1.10). Catalysed by methionyl-tRNA synthetase: D1815_18225.
* L-Methionyl-tRNA + 10-Formyltetrahydrofolate <=> Tetrahydrofolate + N-Formylmethionyl-tRNA (R03940, EC 2.1.2.9). Catalysed by methionyl-tRNA formyltransferase: D1815_07015, D1815_19030.
* L-Phenylalanine => L-Phenylalanyl-tRNA(Phe). ATP + L-Phenylalanine + tRNA(Phe) <=> AMP + Diphosphate + L-Phenylalanyl-tRNA(Phe) (R03660, EC 6.1.1.20). Catalysed by phenylalanyl-tRNA synthetase alpha chain: D1815_17625; phenylalanyl-tRNA synthetase beta chain: D1815_08545.
* L-Proline => L-Prolyl-tRNA(Pro). ATP + L-Proline + tRNA(Pro) <=> AMP + Diphosphate + L-Prolyl-tRNA(Pro) (R03661, EC 6.1.1.15). Catalysed by prolyl-tRNA synthetase: D1815_11255.
* L-Serine => L-Seryl-tRNA(Ser). ATP + L-Serine + tRNA(Ser) <=> AMP + Diphosphate + L-Seryl-tRNA(Ser) (R03662, EC 6.1.1.11). Catalysed by seryl-tRNA synthetase: D1815_18480.
* L-Threonine => L-Threonyl-tRNA(Thr). ATP + L-Threonine + tRNA(Thr) <=> AMP + Diphosphate + L-Threonyl-tRNA(Thr) (R03663, EC 6.1.1.3). Catalysed by threonyl-tRNA synthetase: D1815_02795.
* L-Tryptophan => L-Tryptophanyl-tRNA(Trp). ATP + L-Tryptophan + tRNA(Trp) <=> AMP + Diphosphate + L-Tryptophanyl-tRNA(Trp) (R03664, EC 6.1.1.2). Catalysed by tryptophanyl-tRNA synthetase: trpS (D1815_17660).
* L-Valine => L-Valyl-tRNA(Val). ATP + L-Valine + tRNA(Val) <=> AMP + Diphosphate + L-Valyl-tRNA(Val) (R03665, EC 6.1.1.9). Catalysed by valyl-tRNA synthetase: D1815_11160.
* L-Aspartate => L-Aspartyl-tRNA(Asp). tRNA(Asp) + L-Aspartate + ATP <=> L-Aspartyl-tRNA(Asp) + Diphosphate + AMP (R05577, EC 6.1.1.12). Catalysed by aspartyl-tRNA synthetase: D1815_18800.
* L-Glutamate => L-Glutamyl-tRNA(Glu). tRNA(Glu) + L-Glutamate + ATP <=> L-Glutamyl-tRNA(Glu) + Diphosphate + AMP (R05578, EC 6.1.1.17). Catalysed by glutamyl-tRNA synthetase: D1815_16690.
* L-Serine => L-Seryl-tRNA(Sec). ATP + L-Serine + tRNA(Sec) <=> AMP + Diphosphate + L-Seryl-tRNA(Sec) (R08218, EC 6.1.1.11). Catalysed by seryl-tRNA synthetase: D1815_18480.

Other genes on the map:
* D1815_02810: tRNA-Ala [K14218]
* D1815_08200: tRNA-Ala [K14218]
* D1815_12560: tRNA-Ala [K14218]
* D1815_15875: tRNA-Ala [K14218]
* D1815_07580: tRNA-Arg [K14219]
* D1815_11415: tRNA-Arg [K14219]
* D1815_13135: tRNA-Arg [K14219]
* D1815_20890: tRNA-Arg [K14219]
* D1815_13095: tRNA-Asn [K14220]
* D1815_17955: tRNA-Asn [K14220]
* D1815_13115: tRNA-Asp [K14221]
* D1815_20160: tRNA-Asp [K14221]
* D1815_13100: tRNA-Cys [K14222]
* D1815_16660: tRNA-Cys [K14222]
* D1815_19335: tRNA-Gln [K14223]
* D1815_11245: tRNA-Glu [K14224]
* D1815_11250: tRNA-Glu [K14224]
* D1815_13125: tRNA-Glu [K14224]
* D1815_19775: tRNA-Gly [K14225]
* D1815_22000: tRNA-Gly [K14225]
* D1815_22605: tRNA-Gly [K14225]
* D1815_07755: tRNA-His [K14226]
* D1815_13145: tRNA-His [K14226]
* D1815_02805: tRNA-Ile [K14227]
* D1815_08205: tRNA-Ile [K14227]
* D1815_12565: tRNA-Ile [K14227]
* D1815_09730: tRNA-Leu [K14228]
* D1815_13130: tRNA-Leu [K14228]
* D1815_18520: tRNA-Leu [K14228]
* D1815_19780: tRNA-Leu [K14228]
* D1815_20035: tRNA-Leu [K14228]
* D1815_09720: tRNA-Lys [K14229]
* D1815_09725: tRNA-Lys [K14229]
* D1815_13090: tRNA-Lys [K14229]
* D1815_07040: tRNA-Met [K14230]
* D1815_13845: tRNA-Met [K14230]
* D1815_15620: tRNA-Met [K14230]
* D1815_13150: tRNA-Phe [K14231]
* D1815_14220: tRNA-Phe [K14231]
* D1815_02695: tRNA-Pro [K14232]
* D1815_07575: tRNA-Pro [K14232]
* D1815_09385: tRNA-Pro [K14232]
* D1815_07570: tRNA-Ser [K14233]
* D1815_07765: tRNA-Ser [K14233]
* D1815_19075: tRNA-Ser [K14233]
* D1815_22595: tRNA-Thr [K14234]
* D1815_22610: tRNA-Thr [K14234]
* D1815_22720: tRNA-Thr [K14234]
* D1815_13110: tRNA-Trp [K14235]
* D1815_22620: tRNA-Trp [K14235]
* D1815_22600: tRNA-Tyr [K14236]
* D1815_12510: tRNA-Val [K14237]
